1950585.0 (lanl/friendlyNets), a genome-scale metabolic model of Bacteroidales bacterium UBA4676: subsystems with one or two reactions
The model file names no subsystems; reactions are grouped by the subsystem or pathway that their identifiers have in BiGG, VMH, KEGG or MetaCyc, so a group may be only a fragment of its pathway.

Biosynthesis of siderophore group nonribosomal peptides
1. Isochorismate pyruvate-hydrolase, EC 3.3.2.1
   H2O + Isochorismate => Pyruvate + 2,3-Dihydroxy-2,3-dihydrobenzoate  (cytosol)
   Genes: MDA3822541.1 or MDA3821622.1

glycerol-3-phosphate to cytochrome bo oxidase electron transfer
1. sn-glycerol 3-phosphate:ubiquinone-8 oxidoreductase, EC 1.1.5.3, 1.1.99.5
   Glycerol-3-phosphate + Ubiquinone-8 => Glycerone-phosphate + Ubiquinol-8  (cytosol)
   Genes: MDA3821219.1
2. anaerobic glycerol-3-phosphate dehydrogenase, EC 1.1.5.3, 1.1.99.5
   Glycerol-3-phosphate + 2-Demethylmenaquinone 8 => Glycerone-phosphate + 2-Demethylmenaquinol 8  (cytosol)
   Genes: MDA3821219.1

superpathway of (Kdo)2-lipid A biosynthesis
1. D-arabinose-5-phosphate aldose-ketose-isomerase, EC 5.3.1.13
   D-Arabinose5-phosphate <=> D-Ribulose5-phosphate  (cytosol)
   Genes: MDA3822542.1 or MDA3822059.1 or MDA3822387.1

D-arabinose degradation II
1. D-arabinose aldose-ketose-isomerase, EC 5.3.1.3
   D-Arabinose <=> D-Ribulose  (cytosol)
   Genes: MDA3822173.1

Taurine and hypotaurine metabolism
1. ATP:acetate phosphotransferase, EC 2.7.2.1, 2.7.2.15
   ATP + Acetate <=> Acetylphosphate + ADP  (cytosol)
   Genes: MDA3821058.1
2. acetyl-CoA:phosphate acetyltransferase, EC 2.3.1.8
   Phosphate + Acetyl-CoA <=> CoA + Acetylphosphate  (cytosol)
   Genes: MDA3822096.1 or MDA3821059.1

2-deoxy-D-glucose 6-phosphate degradation
1. 2-deoxy-D-gluconate 3-dehydrogenase, EC 1.1.1.125
   2-Deoxy-D-gluconate + NAD <=> 3-Dehydro-2-deoxy-D-gluconate + NADH + H+  (cytosol)
   Genes: MDA3824285.1
2. 2-Deoxy-D-glucose 6-phosphate phosphohydrolase, EC 3.1.3.68
   2-Deoxy-D-glucose 6-phosphate + H2O => 2-Deoxy-D-glucose + Phosphate + H+  (cytosol)
   Genes: MDA3823917.1

Cyanoamino acid metabolism
1. (5-Glutamyl)-peptide:amino-acid 5-glutamyltransferase, EC 2.3.2.2
   L-3-Cyanoalanine + L-Glutamate <=> gamma-Glutamyl-beta-cyanoalanine + H2O  (cytosol)
   Genes: MDA3821278.1

Sulfur metabolism
1. AMP,sulfite:acceptor oxidoreductase (adenosine-5'-phosphosulfate-forming), EC 1.8.99.2
   APS + FADH2 => FAD + AMP + 2 H+ + Sulfite  (cytosol)
   Genes: MDA3822062.1
2. adenosine 3',5'-bisphosphate,sulfite:oxidized-thioredoxin oxidoreductase (3'-phosphoadenosine-5'-phosphosulfate -forming), EC 1.8.4.8
   3-phosphoadenylylsulfate + trdrd => Adenosine 3-5-bisphosphate + H+ + Sulfite + trdox  (cytosol)
   Genes: MDA3822921.1

L-lysine biosynthesis I
1. L-Aspartate-4-semialdehyde hydro-lyase (adding pyruvate and cyclizing), EC 4.2.1.52
   L-Aspartate4-semialdehyde + Pyruvate => Dihydrodipicolinate + 2 H2O + H+  (cytosol)
   Genes: MDA3823982.1

glycerol degradation I
1. glycerol transport in/out via diffusion reversible
   Glycerol [cytosol] <=> Glycerol [extracellular space]
   Genes: MDA3821916.1

L-idonate degradation
1. D-Gluconate:NADP+ 5-oxidoreductase, EC 1.1.1.69
   GLCN + NADP <=> 5-Dehydrogluconate + NADPH + H+  (cytosol)
   Genes: MDA3823771.1

superoxide radicals degradation
1. Superoxide:superoxide oxidoreductase, EC 1.15.1.1
   O2 + H2O2 => 2 O2- + 2 H+  (cytosol)
   Genes: MDA3823920.1

choline-O-sulfate degradation
1. Choline sulfate sulfohydrolase, EC 3.1.6.6
   Choline sulfate + H2O => Choline + Sulfate + H+  (cytosol)
   Genes: MDA3823886.1 or MDA3821777.1 or MDA3824120.1

Lipid A-core biosynthesis (E. coli K-12)
1. heptosyltransferase I (LPS core synthesis), EC 2.4.-.-
   kdo2-lipid a + 3 H+ + ADP-L-glycero-D-manno-heptose => ADP + heptosyl-kdo2-lipidA  (cytosol)
2. heptosyltransferase II (LPS core synthesis), EC 2.-.-.-
   ADP-L-glycero-D-manno-heptose + heptosyl-kdo2-lipidA <=> heptosyl-heptosyl-kdo2-lipidA + ADP  (cytosol)
   Genes: MDA3822397.1

ATP biosynthesis
1. F(1)-ATPase, EC 3.6.3.14, 7.1.2.2
   ADP [cytosol] + Phosphate [cytosol] + 4 H+ [extracellular space] <=> H2O [cytosol] + ATP [cytosol] + 3 H+ [cytosol]
   Genes: (MDA3821502.1 and (MDA3821872.1 or MDA3822400.1 or MDA3824092.1) and (MDA3821871.1 or MDA3824093.1 or MDA3821500.1) and (MDA3821873.1 or MDA3822399.1) and MDA3821501.1) or MDA3821775.1 or MDA3821774.1 or MDA3821773.1

Tyrosine metabolism
1. 4-fumarylacetoacetate fumarylhydrolase, EC 3.7.1.2
   H+ + Fumarate + Acetoacetate <=> Fumarylacetoacetate + H2O  (cytosol)
   Genes: MDA3821479.1

D-Alanine metabolism
1. alanine racemase, EC 5.1.1.1
   L-Alanine <=> D-Alanine  (cytosol)
   Genes: MDA3822916.1 or MDA3823062.1 or MDA3821612.1
2. D-AlanineD-Alanine ligase (ADP-forming), EC 6.3.2.4
   ATP + 2 D-Alanine => ADP + Phosphate + H+ + Ala-Ala  (cytosol)
   Genes: MDA3823264.1

superpathway of methylglyoxal degradation
1. D-lactate dehydrogenase, EC 1.1.-.-, 1.1.2.4, 1.1.5.-
   D-Lactate + Ubiquinone-8 => Pyruvate + Ubiquinol-8  (cytosol)
   Genes: MDA3821130.1

aerobic respiration I (cytochrome c)
1. dihydronicotinamide adenine dinucleotide-coenzyme Q reductase, EC 1.6.5.2, 1.6.5.3, 1.6.5.9
   NADH + H+ + Ubiquinone-8 => NAD + Ubiquinol-8  (cytosol)
   Genes: MDA3823234.1
2. fumarate reductase complex (i.e. FRD, involved in anaerobic respiration, repressed in aerobic respiration), EC 1.3.5.1, 1.3.99.1
   Succinate + Ubiquinone-8 <=> Fumarate + Ubiquinol-8  (cytosol)
   Genes: MDA3822668.1 or MDA3822666.1 or MDA3822667.1

fructoselysine and psicoselysine degradation
1. fructoselysine 3-epimerase, EC 5.1.3.41
   psicoselysine <=> fructoselysine  (cytosol)
   Genes: MDA3823071.1

Synthesis and degradation of ketone bodies
1. succinyl-CoA:acetoacetate CoA-transferase, EC 2.8.3.5
   Succinyl-CoA + Acetoacetate <=> Succinate + Acetoacetyl-CoA  (cytosol)
   Genes: MDA3821766.1 and MDA3821767.1
2. acetyl-CoA:acetoacetyl-CoA C-acetyltransferase (thioester-hydrolysing, carboxymethyl-forming), EC 2.3.3.10, 4.1.3.5
   H2O + Acetyl-CoA + Acetoacetyl-CoA => CoA + H+ + HMG-CoA  (cytosol)

Selenocompound metabolism
1. ATP:selenide, water phosphotransferase, EC 2.7.9.3
   Selenide + H2O + ATP => Selenophosphate + Phosphate + AMP + 2 H+  (cytosol)
   Genes: MDA3824139.1

pyruvate to cytochrome bo oxidase electron transfer
1. pyruvic (cytochrome b1) dehydrogenase, EC 1.2.2.2, 1.2.5.1
   H2O + Pyruvate + Ubiquinone-8 => CO2 + Acetate + Ubiquinol-8  (cytosol)
   Genes: MDA3823910.1

long-chain fatty acid activation
1. acyl-coenzyme A ligase, EC 6.2.1.3
   ATP + CoA + ocdca => PPi + AMP + H+ + strcoa  (cytosol)
   Genes: MDA3822228.1 or MDA3822925.1 or MDA3821412.1
2. acyl-coenzyme A ligase, EC 6.2.1.3
   ATP + CoA + Myristic acid => PPi + AMP + H+ + Myristoyl-CoA  (cytosol)
   Genes: MDA3822228.1 or MDA3822925.1 or MDA3821412.1

Caprolactam degradation
1. epsilon-Caprolactone lactonohydrolase, EC 3.1.1.-, 3.1.1.17
   2-Oxepanone + H2O <=> 6-Hydroxyhexanoate + H+  (cytosol)
   Genes: MDA3822321.1

trehalose biosynthesis I
1. UDPglucose:D-glucose-6-phosphate 1-alpha-D-glucosyltransferase, EC 2.4.1.15
   UDP-glucose + D-glucose-6-phosphate <=> UDP + Trehalose 6-phosphate  (cytosol)
   Genes: MDA3824172.1

D-Glutamine and D-glutamate metabolism
1. UDP-N-acetylmuramoyl-L-alanine:D-glutamate ligase(ADP-forming), EC 6.3.2.9
   D-Glutamate + UDP-N-acetylmuramoyl-L-alanine + ATP => ADP + Phosphate + H+ + UDP-N-acetylmuramoyl-L-alanyl-D-glutamate  (cytosol)
   Genes: MDA3823563.1

beta-Alanine metabolism
1. 3-aminopropanal:NAD+ oxidoreductase, EC 1.2.1.-, 1.2.1.19, 1.2.1.3
   beta-Alanine + NADH + 2 H+ <=> 3-Aminopropanal + H2O + NAD  (cytosol)
   Genes: MDA3824290.1

Aminobenzoate degradation
1. 4-Nitrophenyl phosphate phosphohydrolase, EC 3.1.3.1, 3.1.3.2, 3.1.3.41
   4-Nitrophenyl phosphate + H2O => PNP + Phosphate  (cytosol)
   Genes: MDA3821247.1 or MDA3823014.1

superpathway of histidine, purine, and pyrimidine biosynthesis
1. (S)-dihydroorotate:quinone oxidoreductase, EC 1.3.3.1, 1.3.5.2
   S-Dihydroorotate + Ubiquinone-8 => Orotate + Ubiquinol-8  (cytosol)
   Genes: MDA3823057.1

muropeptide degradation
1. L-alanyl-gamma-glutamate epimerase, EC 5.1.1.-, 5.1.1.20
   L-alanine-D-glutamate <=> L-alanine-L-glutamate  (cytosol)
   Genes: MDA3824279.1

sedoheptulose bisphosphate bypass
1. ATP:Sedoheptulose 7-phosphate 1-phosphotransferase, EC 2.7.1.11
   ATP + Sedoheptulose7-phosphate => ADP + H+ + Sedoheptulose 1,7-bisphosphate  (cytosol)
   Genes: MDA3823722.1 or MDA3821417.1 or MDA3822058.1

enterobacterial common antigen biosynthesis
1. dTDP-4-amino-4,6-dideoxy-D-galactose:2-oxoglutarate aminotransferase, EC 2.6.1.-, 2.6.1.33, 2.6.1.59
   dTDP-4-amino-4,6-dideoxy-D-galactose + 2-Oxoglutarate <=> L-Glutamate + dTDP-4-oxo-6-deoxy-D-glucose  (cytosol)
   Genes: MDA3823486.1

methanogenesis from trimethylamine
1. trimethylamine-corrinoid protein Co-methyltransferase, EC 2.1.1.250
   (CH3)3N + MttC-Proteins + H+ <=> (CH3)2NH + Methylated-MttC-Proteins  (cytosol)
   Genes: MDA3823141.1

thiamine diphosphate biosynthesis I (E. coli)
1. thiamin phosphate synthase, EC 2.5.1.3
   (2R,5Z)-4-methyl-5-[2-(phosphonatooxy)ethylidene]-2,5-dihydro-1,3-thiazole-2-carboxylate + 2 H+ + 4-Amino-2-methyl-5-diphosphomethylpyrimidine => CO2 + PPi + Thiamine phosphate  (cytosol)
   Genes: MDA3823989.1 or MDA3823991.1

thiazole biosynthesis II (aerobic bacteria)
1. thiazole synthase, EC 2.8.1.10
   C-terminal Gly-Gly residue + 2 H2O + H+ + (2R,5Z)-4-methyl-5-[2-(phosphonatooxy)ethylidene]-2,5-dihydro-1,3-thiazole-2-carboxylate => 1-deoxy-D-xylulose5-phosphate + Iminoglycine + C-terminal Gly-NH-CH(2)-C(O)SH residue  (cytosol)
   Genes: MDA3823988.1

pyruvate fermentation to acetate and lactate I
1. pyruvate:NAD+ 2-oxidoreductase (CoA-acetylating), EC 1.2.1.-, 1.2.1.M10, 1.2.4.1
   NAD + CoA + Pyruvate => NADH + CO2 + Acetyl-CoA  (cytosol)
   Genes: MDA3822126.1

methylerythritol phosphate pathway I
1. rxn43581_c0, EC 1.17.7.3
   Oxidized-flavodoxins + H2O + 1-Hydroxy-2-methyl-2-butenyl 4-diphosphate <=> Reduced-flavodoxins + 2 H+ + 2-C-methyl-D-erythritol2-4-cyclodiphosphate  (cytosol)
   Genes: MDA3822895.1

UDP-N-acetyl-beta-L-fucosamine biosynthesis
1. UDP-2-acetamido-2,6-dideoxy-beta-L-talose 2-epimerase, EC 5.1.3.28
   UDP-2-acetamido-2,6-dideoxy-beta-L-talose <=> UDP-2-acetamido-2,6-dideoxy-L-galactose(2-)  (cytosol)
   Genes: MDA3824088.1

lipoate biosynthesis and incorporation III (Bacillus)
1. octanoyl:GcvH transferase, EC 2.3.1.181
   Gcv-H + Octanoyl-ACP <=> N(6)-octanoyl-L-lysine residue + H+ + ACP  (cytosol)
   Genes: MDA3823060.1

glycogen degradation I
1. maltodextrin phosphorylase, EC 2.4.1.1
   Phosphate + Maltotetraose => Glucose-1-phosphate + Amylotriose  (cytosol)
   Genes: MDA3824313.1 or MDA3822625.1 or MDA3823230.1

Nitrogen metabolism
1. carbamate hydro-lyase, EC 3.5.1.110, 4.2.1.104
   Carbamate + 2 H+ => CO2 + NH3  (cytosol)

Tryptophan metabolism
1. rxn02989
   2-Amino-3-carboxymuconate semialdehyde => H2O + Quinolinate  (cytosol)

L-lysine degradation VII
1. RXN-8243
   H2O2 + 2-Oxo-6-aminocaproate => 5-Aminopentanoate + H2O + CO2  (cytosol)

rubber biosynthesis
1. Farnesyl diphosphate:Isopentenyl diphosphate farnesyl cistransferase, EC 2.5.1.-
   Isopentenyldiphosphate + Farnesyldiphosphate => trans,trans,cis-Geranylgeranyl diphosphate + PPi + H+  (cytosol)

Biotin metabolism
1. S-Adenosyl-L-methionine:8-amino-7-oxononanoate aminotransferase, EC 2.6.1.62
   8-Amino-7-oxononanoate + S-Adenosyl-L-methionine => 7-8-Diaminononanoate + S-Adenosyl-4-methylthio-2-oxobutanoate  (cytosol)

pyridoxal 5'-phosphate biosynthesis II
1. pyridoxal 5'-phosphate synthase (glutamine hydrolyzing), EC 4.3.3.6
   L-Glutamine + ribose-5-phosphate + Glyceraldehyde3-phosphate => 3 H2O + Phosphate + Pyridoxal phosphate + L-Glutamate + H+  (cytosol)

UDP-N-acetylmuramoyl-pentapeptide biosynthesis III (meso-diaminopimelate containing)
1. rxn47267_c0, EC 6.3.2.aa
   ATP + L-Glutamate + UDP-N-acetylmuramoyl-L-alanine => UDP-N-acetyl-alpha-D-muramoyl-L-alanyl-L-glutamate + ADP + Phosphate + H+  (cytosol)
2. rxn41387_c0, EC 5.1.1.e
   H2O + ATP + UDP-N-acetyl-alpha-D-muramoyl-L-alanyl-L-glutamate => PPi + AMP + 2 H+ + UDP-N-acetylmuramoyl-L-alanyl-D-glutamate  (cytosol)

L-histidine degradation II
1. N-formimidoyl-L-glutamate iminohydrolase, EC 3.5.3.13
   H2O + N-Formimino-L-glutamate => N-formyl-L-glutamate + NH3  (cytosol)
2. beta-citryl-L-glutamate hydrolase, EC 3.5.1.68
   H2O + N-formyl-L-glutamate => L-Glutamate + Formate  (cytosol)

L-histidine degradation V
1. rxn45106_c0, EC 2.6.1.58
   Pyruvate + L-Histidine => L-Alanine  (cytosol)

mixed acid fermentation
1. phosphate:oxaloacetate carboxy-lyase (phosphorylating), EC 4.1.1.31
   Phosphate + Oxaloacetate => Phosphoenolpyruvate + H2CO3  (cytosol)